Fischerella-sp-NIES-3754 (paromita98/RECONSTRUCTION-OF-GENOME-SCALE-METABOLIC-MODEL), a genome-scale metabolic model of an organism or community that the file does not name: subsystems with one or two reactions (part 3 of 5)

- 2-Oxoglutarate + beta-Alanine <=> L-Glutamate + 3-Oxopropanoate in the cytosol. beta-alanine:2-oxoglutarate aminotransferase (EC 2.6.1.120), encoded by NZ_AP017305_1_2842600_2843820.
- H+ + NADPH + 3-Oxopropanoate => NADP + Hydracrylic acid in the cytosol. 3-hydroxypropionate:NADP+ oxidoreductase (EC 1.1.1.298), encoded by NZ_AP017305_1_2848378_2849109.
Subsystem: PWY-8120

- H2O + Glycine + 5-10-Methylenetetrahydrofolate <=> L-Serine + Tetrahydrofolate in the cytosol. 5,10-Methylenetetrahydrofolate:glycine hydroxymethyltransferase (EC 2.1.2.1), encoded by NZ_AP017305_1_3370246_3371526.
- L-Serine + H4MPT => H2O + Glycine + 5,10-Methylenetetrahydromethanopterin in the cytosol. 5,10-methylenetetrahydromethanopterin:glycine hydroxymethyltransferase (EC 2.1.2.1), encoded by NZ_AP017305_1_3370246_3371526.
Subsystem: glycine biosynthesis I

- H2O + Glycine + 5-10-Methylenetetrahydrofolate <=> L-Serine + Tetrahydrofolate in the cytosol. 5,10-Methylenetetrahydrofolate:glycine hydroxymethyltransferase (EC 2.1.2.1), encoded by NZ_AP017305_1_3370246_3371526.
- L-Serine + H4MPT => H2O + Glycine + 5,10-Methylenetetrahydromethanopterin in the cytosol. 5,10-methylenetetrahydromethanopterin:glycine hydroxymethyltransferase (EC 2.1.2.1), encoded by NZ_AP017305_1_3370246_3371526.
Subsystem: glycine betaine degradation II (mammalian)

- Homocysteine + 5-Methyltetrahydrofolate => L-Methionine + Tetrahydrofolate in the cytosol. 5-Methyltetrahydrofolate:L-homocysteine S-methyltransferase (EC 2.1.1.13), encoded by NZ_AP017305_1_2990956_2994513.
- 5-Methyltetrahydropteroyltri-L-glutamate + Selenohomocysteine <=> Tetrahydropteroyltri-L-glutamate + Selenomethionine in the cytosol. 5-methyltetrahydropteroyltri-L-glutamate:L-selenohomocysteine Se-methyltransferase (EC 2.1.1.13), encoded by NZ_AP017305_1_2990956_2994513.
Subsystem: L-methionine salvage from L-homocysteine

- Glucose-1-phosphate + CTP <=> PPi + CDP-glucose in the cytosol. CTP:alpha-D-glucose-1-phosphate cytidylyltransferase (EC 2.7.7.33), encoded by NZ_AP017305_1_5299905_5300675.
Subsystem: CDP-4-dehydro-3,6-dideoxy-D-glucose biosynthesis

- PRPP + Uracil => PPi + H+ + UMP in the cytosol. UMP:diphosphate phospho-alpha-D-ribosyltransferase (EC 2.4.2.9), encoded by NZ_AP017305_1_5428559_5427933.
Subsystem: pyrimidine nucleobases salvage I

- ATP + CoA + Anthranilate => PPi + AMP + Anthranilyl-CoA in the cytosol. Anthranilate:CoA ligase (AMP-forming) (EC 6.2.1.32), no gene assigned.
- ATP + CoA + N-Methylanthranilate => PPi + AMP + N-Methylanthraniloyl-CoA in the cytosol. N-Methylanthranilate:CoA ligase (AMP-forming) (EC 6.2.1.32), no gene assigned.
Subsystem: anthranilate degradation III (anaerobic)

- ATP + CoA + Anthranilate => PPi + AMP + Anthranilyl-CoA in the cytosol. Anthranilate:CoA ligase (AMP-forming) (EC 6.2.1.32), no gene assigned.
- ATP + CoA + N-Methylanthranilate => PPi + AMP + N-Methylanthraniloyl-CoA in the cytosol. N-Methylanthranilate:CoA ligase (AMP-forming) (EC 6.2.1.32), no gene assigned.
Subsystem: anthranilate degradation II (aerobic)

- ATP + CoA + Anthranilate => PPi + AMP + Anthranilyl-CoA in the cytosol. Anthranilate:CoA ligase (AMP-forming) (EC 6.2.1.32), no gene assigned.
- ATP + CoA + N-Methylanthranilate => PPi + AMP + N-Methylanthraniloyl-CoA in the cytosol. N-Methylanthranilate:CoA ligase (AMP-forming) (EC 6.2.1.32), no gene assigned.
Subsystem: 2-heptyl-3-hydroxy-4(1H)-quinolone biosynthesis

- ATP + CoA + Anthranilate => PPi + AMP + Anthranilyl-CoA in the cytosol. Anthranilate:CoA ligase (AMP-forming) (EC 6.2.1.32), no gene assigned.
- ATP + CoA + N-Methylanthranilate => PPi + AMP + N-Methylanthraniloyl-CoA in the cytosol. N-Methylanthranilate:CoA ligase (AMP-forming) (EC 6.2.1.32), no gene assigned.
Subsystem: aurachin RE biosynthesis

- ATP + CoA + Anthranilate => PPi + AMP + Anthranilyl-CoA in the cytosol. Anthranilate:CoA ligase (AMP-forming) (EC 6.2.1.32), no gene assigned.
- ATP + CoA + N-Methylanthranilate => PPi + AMP + N-Methylanthraniloyl-CoA in the cytosol. N-Methylanthranilate:CoA ligase (AMP-forming) (EC 6.2.1.32), no gene assigned.
Subsystem: aurachin A, B, C and D biosynthesis

- NH3 + Chorismate => H2O + H+ + Pyruvate + Anthranilate in the cytosol. chorismate pyruvate-lyase (amino-accepting; anthranilate-forming) (EC 4.1.3.27), encoded by NZ_AP017305_1_3821251_3820676 and (NZ_AP017305_1_3928610_3927399 or NZ_AP017305_1_4383662_4382220).
- L-Glutamine + Chorismate => H+ + Pyruvate + L-Glutamate + Anthranilate in the cytosol. Chorismate pyruvate-lyase (amino-accepting) (EC 4.1.3.27), encoded by NZ_AP017305_1_3821251_3820676 and (NZ_AP017305_1_3928610_3927399 or NZ_AP017305_1_4383662_4382220).
Subsystem: acridone alkaloid biosynthesis

- NAD + Glycerol <=> H+ + NADH + Glycerone in the cytosol. glycerol:NAD+ 2-oxidoreductase (EC 1.1.1.6), no gene assigned.
- ATP + Glycerone => H+ + ADP + Glycerone-phosphate in the cytosol. ATP:glycerone phosphotransferase (EC 2.7.1.29), no gene assigned.
Subsystem: glycerol degradation II

- NAD + Glycerol <=> H+ + NADH + Glycerone in the cytosol. glycerol:NAD+ 2-oxidoreductase (EC 1.1.1.6), no gene assigned.
- Phosphoenolpyruvate + Glycerone => Pyruvate + Glycerone-phosphate in the cytosol. Phosphoenolpyruvate:glycerone phosphotransferase (EC 2.7.1.121), encoded by NZ_AP017305_1_2585484_2584879 and NZ_AP017305_1_2588675_2587608 and NZ_AP017305_1_5203166_5201625.
Subsystem: glycerol degradation V

- NADP + Glycerol <=> H+ + NADPH + D-Glyceraldehyde in the cytosol. Glycerol:NADP+ oxidoreductase (EC 1.1.1.21, 1.1.1.139), no gene assigned.
Subsystem: traumatin and (Z)-3-hexen-1-yl acetate biosynthesis

- NADP + Glycerol <=> H+ + NADPH + D-Glyceraldehyde in the cytosol. Glycerol:NADP+ oxidoreductase (EC 1.1.1.21, 1.1.1.139), no gene assigned.
Subsystem: ethylene glycol biosynthesis (engineered)

- NADP + Glycerol <=> H+ + NADPH + D-Glyceraldehyde in the cytosol. Glycerol:NADP+ oxidoreductase (EC 1.1.1.21, 1.1.1.139), no gene assigned.
Subsystem: erythritol biosynthesis I

- NADP + Glycerol <=> H+ + NADPH + D-Glyceraldehyde in the cytosol. Glycerol:NADP+ oxidoreductase (EC 1.1.1.21, 1.1.1.139), no gene assigned.
Subsystem: erythritol biosynthesis II

- ATP + ribose-5-phosphate => H+ + AMP + PRPP in the cytosol. ATP:D-ribose-5-phosphate diphosphotransferase (EC 2.7.6.1), encoded by NZ_AP017305_1_4535667_4534678.
- ATP + alpha-D-Ribose 5-phosphate => H+ + AMP + PRPP in the cytosol. ATP:D-ribose-5-phosphate diphosphotransferase (EC 2.7.6.1), encoded by NZ_AP017305_1_4535667_4534678.
Subsystem: PRPP biosynthesis

- 2-Dehydro-3-deoxy-D-galactonate 6-phosphate <=> Pyruvate + Glyceraldehyde3-phosphate in the cytosol. 2-dehydro-3-deoxy-D-galactonate-6-phosphate D-glyceraldehyde-3-phosphate-lyase (pyruvate-forming) (EC 4.1.2.55, 4.1.2.14), no gene assigned.
- D-Galactonate => H2O + 2-Dehydro-3-deoxy-D-galactonate in the cytosol. D-Galactonate hydro-lyase (EC 4.2.1.140, 4.2.1.6), encoded by NZ_AP017305_1_7935_6247.
Subsystem: D-galactonate degradation

- 2-Dehydro-3-deoxy-D-galactonate 6-phosphate <=> Pyruvate + Glyceraldehyde3-phosphate in the cytosol. 2-dehydro-3-deoxy-D-galactonate-6-phosphate D-glyceraldehyde-3-phosphate-lyase (pyruvate-forming) (EC 4.1.2.55, 4.1.2.14), no gene assigned.
Subsystem: L-glucose degradation

- ATP + D-Tagatose 6-phosphate => H+ + ADP + D-Tagatose 1,6-biphosphate in the cytosol. ATP:D-tagatose-6-phosphate 1-phosphotransferase (EC 2.7.1.11), encoded by NZ_AP017305_1_104814_105872 or NZ_AP017305_1_3705435_3704362.
- D-Tagatose 1,6-biphosphate <=> Glycerone-phosphate + Glyceraldehyde3-phosphate in the cytosol. D-tagatose 1,6-bisphosphate D-glyceraldehyde-3-phosphate-lyase (glycerone-phosphate-forming) (EC 4.1.2.40), no gene assigned.
Subsystem: lactose and galactose degradation I

- D-Tagatose 1,6-biphosphate <=> Glycerone-phosphate + Glyceraldehyde3-phosphate in the cytosol. D-tagatose 1,6-bisphosphate D-glyceraldehyde-3-phosphate-lyase (glycerone-phosphate-forming) (EC 4.1.2.40), no gene assigned.
Subsystem: D-tagatose degradation

- H2O + Uridine <=> Uracil + D-Ribose in the cytosol. Uridine ribohydrolase (EC 3.2.2.3), encoded by NZ_AP017305_1_1846402_1847958 or NZ_AP017305_1_2326602_2328374 or NZ_AP017305_1_4086852_4085074 or NZ_AP017305_1_4193325_4191667 or NZ_AP017305_1_5127929_5129470.
- H2O + Uridine <=> Uracil + beta-D-Ribofuranose in the cytosol. Uridine ribohydrolase (EC 3.2.2.3), encoded by NZ_AP017305_1_1846402_1847958 or NZ_AP017305_1_2326602_2328374 or NZ_AP017305_1_4086852_4085074 or NZ_AP017305_1_4193325_4191667 or NZ_AP017305_1_5127929_5129470.
Subsystem: pyrimidine ribonucleosides salvage III

- ATP + L-Aspartate + Citrulline => PPi + 2 H+ + AMP + L-Argininosuccinate in the cytosol. L-Citrulline:L-aspartate ligase (AMP-forming) (EC 6.3.4.5), encoded by NZ_AP017305_1_3363133_3364329.
- L-Argininosuccinate <=> Fumarate + L-Arginine in the cytosol. 2-(Nomega-L-arginino)succinate arginine-lyase (fumarate-forming) (EC 4.3.2.1), encoded by NZ_AP017305_1_173766_172399.
Subsystem: nitric oxide biosynthesis II (mammals)

- ATP + L-Aspartate + Citrulline => PPi + 2 H+ + AMP + L-Argininosuccinate in the cytosol. L-Citrulline:L-aspartate ligase (AMP-forming) (EC 6.3.4.5), encoded by NZ_AP017305_1_3363133_3364329.
- L-Argininosuccinate <=> Fumarate + L-Arginine in the cytosol. 2-(Nomega-L-arginino)succinate arginine-lyase (fumarate-forming) (EC 4.3.2.1), encoded by NZ_AP017305_1_173766_172399.
Subsystem: canavanine biosynthesis

- H+ + L-Histidine => CO2 + Histamine in the cytosol. L-histidine carboxy-lyase (histamine-forming) (EC 4.1.1.22), encoded by NZ_AP017305_1_5117531_5116518.
Subsystem: histamine biosynthesis

- ATP + CoA + Butyrate => PPi + H+ + AMP + Butyryl-CoA in the cytosol. Butanoate:CoA ligase (AMP-forming) (EC 6.2.1.3), no gene assigned.
Subsystem: cannabinoid biosynthesis

- Acetate + Butyryl-CoA <=> Acetyl-CoA + Butyrate in the cytosol. Butanoyl-CoA:acetate CoA-transferase (EC 2.8.3.1, 2.8.3.8), encoded by NZ_AP017305_1_3022753_3021707.
Subsystem: AC-BUT-COATRANS

- H2O + Nicotinamide => NH3 + Niacin in the cytosol. Nicotinamide amidohydrolase (EC 3.5.1.19), encoded by NZ_AP017305_1_804964_806412.
Subsystem: aldoxime degradation

- H2O + NAD + p-Hydroxybenzaldehyde <=> 2 H+ + NADH + 4-Hydroxybenzoate in the cytosol. 4-hydroxybenzaldehyde:NAD+ oxidoreductase (EC 1.2.1.28), encoded by NZ_AP017305_1_109127_107763 or NZ_AP017305_1_5547762_5546326 or NZ_AP017305_1_5583304_5581871.
- H2O + NAD + 3-Hydroxybenzaldehyde <=> 2 H+ + NADH + 3-Hydroxybenzoate in the cytosol. 3-hydroxybenzaldehyde:NAD+ oxidoreductase (EC 1.2.1.28), encoded by NZ_AP017305_1_109127_107763 or NZ_AP017305_1_5547762_5546326 or NZ_AP017305_1_5583304_5581871.
Subsystem: 4-hydroxybenzoate biosynthesis IV (plants)

- H2O + 4-Hydroxybenzoyl-CoA => 2 H+ + CoA + 4-Hydroxybenzoate in the cytosol. 4-Hydroxybenzoyl-CoA hydrolase (EC 3.1.2.23), no gene assigned.
- H+ + O2 + NADPH + 4-Hydroxybenzoate => H2O + NADP + Protocatechuate in the cytosol. 4-hydroxybenzoate,NADPH:oxygen oxidoreductase (3-hydroxylating) (EC 1.14.13.2), encoded by NZ_AP017305_1_2152035_2153312 or NZ_AP017305_1_4339138_4337834 or NZ_AP017305_1_5324815_5323490 or NZ_AP017305_1_5326276_5324951.
Subsystem: 4-chlorobenzoate degradation

- H+ + O2 + NADPH + 4-Hydroxybenzoate => H2O + NADP + Protocatechuate in the cytosol. 4-hydroxybenzoate,NADPH:oxygen oxidoreductase (3-hydroxylating) (EC 1.14.13.2), encoded by NZ_AP017305_1_2152035_2153312 or NZ_AP017305_1_4339138_4337834 or NZ_AP017305_1_5324815_5323490 or NZ_AP017305_1_5326276_5324951.
Subsystem: 4-methylphenol degradation to protocatechuate

- H+ + O2 + NADPH + 4-Hydroxybenzoate => H2O + NADP + Protocatechuate in the cytosol. 4-hydroxybenzoate,NADPH:oxygen oxidoreductase (3-hydroxylating) (EC 1.14.13.2), encoded by NZ_AP017305_1_2152035_2153312 or NZ_AP017305_1_4339138_4337834 or NZ_AP017305_1_5324815_5323490 or NZ_AP017305_1_5326276_5324951.
Subsystem: bisphenol A degradation

- Chorismate => Pyruvate + 4-Hydroxybenzoate in the cytosol. chorismate pyruvate-lyase (4-hydroxybenzoate-forming) (EC 4.1.3.40), encoded by NZ_AP017305_1_5090621_5090223.
- H+ + O2 + NADPH + 4-Hydroxybenzoate => H2O + NADP + Protocatechuate in the cytosol. 4-hydroxybenzoate,NADPH:oxygen oxidoreductase (3-hydroxylating) (EC 1.14.13.2), encoded by NZ_AP017305_1_2152035_2153312 or NZ_AP017305_1_4339138_4337834 or NZ_AP017305_1_5324815_5323490 or NZ_AP017305_1_5326276_5324951.
Subsystem: polybrominated dihydroxylated diphenyl ethers biosynthesis

- Chorismate => Pyruvate + 4-Hydroxybenzoate in the cytosol. chorismate pyruvate-lyase (4-hydroxybenzoate-forming) (EC 4.1.3.40), encoded by NZ_AP017305_1_5090621_5090223.
- H+ + O2 + NADPH + 4-Hydroxybenzoate => H2O + NADP + Protocatechuate in the cytosol. 4-hydroxybenzoate,NADPH:oxygen oxidoreductase (3-hydroxylating) (EC 1.14.13.2), encoded by NZ_AP017305_1_2152035_2153312 or NZ_AP017305_1_4339138_4337834 or NZ_AP017305_1_5324815_5323490 or NZ_AP017305_1_5326276_5324951.
Subsystem: spongiadioxin C biosynthesis

- ATP + CoA + 4-Hydroxybenzoate => PPi + AMP + 4-Hydroxybenzoyl-CoA in the cytosol. 4-Hydroxybenzoate:CoA ligase (AMP-forming) (EC 6.2.1.27), no gene assigned.
Subsystem: phenol degradation II (anaerobic)

- Chorismate => Pyruvate + 4-Hydroxybenzoate in the cytosol. chorismate pyruvate-lyase (4-hydroxybenzoate-forming) (EC 4.1.3.40), encoded by NZ_AP017305_1_5090621_5090223.
Subsystem: 4-hydroxybenzoate biosynthesis II (bacteria)

- Chorismate => Pyruvate + 4-Hydroxybenzoate in the cytosol. chorismate pyruvate-lyase (4-hydroxybenzoate-forming) (EC 4.1.3.40), encoded by NZ_AP017305_1_5090621_5090223.
Subsystem: ubiquinol-8 biosynthesis (eukaryotic)

- Chorismate => Pyruvate + 4-Hydroxybenzoate in the cytosol. chorismate pyruvate-lyase (4-hydroxybenzoate-forming) (EC 4.1.3.40), encoded by NZ_AP017305_1_5090621_5090223.
Subsystem: phenolphthiocerol biosynthesis

- Chorismate => Pyruvate + 4-Hydroxybenzoate in the cytosol. chorismate pyruvate-lyase (4-hydroxybenzoate-forming) (EC 4.1.3.40), encoded by NZ_AP017305_1_5090621_5090223.
Subsystem: p-HBAD biosynthesis

- Chorismate => Pyruvate + 4-Hydroxybenzoate in the cytosol. chorismate pyruvate-lyase (4-hydroxybenzoate-forming) (EC 4.1.3.40), encoded by NZ_AP017305_1_5090621_5090223.
Subsystem: polybrominated phenols biosynthesis

- H2O + NAD + Glycolaldehyde <=> 2 H+ + NADH + Glycolate in the cytosol. glycolaldehyde:NAD+ oxidoreductase (EC 1.2.1.21), encoded by NZ_AP017305_1_109127_107763 or NZ_AP017305_1_5547849_5546341 or NZ_AP017305_1_5583331_5581883.
- H2O + NAD + L-Lactaldehyde => 2 H+ + NADH + L-Lactate in the cytosol. (S)-lactaldehyde:NAD+ oxidoreductase (EC 1.2.1.21), encoded by NZ_AP017305_1_109127_107763 or NZ_AP017305_1_5547849_5546341 or NZ_AP017305_1_5583331_5581883.
Subsystem: D-arabinose degradation I

- H2O + NAD + Glycolaldehyde <=> 2 H+ + NADH + Glycolate in the cytosol. glycolaldehyde:NAD+ oxidoreductase (EC 1.2.1.21), encoded by NZ_AP017305_1_109127_107763 or NZ_AP017305_1_5547849_5546341 or NZ_AP017305_1_5583331_5581883.
- H2O + NAD + L-Lactaldehyde => 2 H+ + NADH + L-Lactate in the cytosol. (S)-lactaldehyde:NAD+ oxidoreductase (EC 1.2.1.21), encoded by NZ_AP017305_1_109127_107763 or NZ_AP017305_1_5547849_5546341 or NZ_AP017305_1_5583331_5581883.
Subsystem: ethylene glycol degradation

- HMG-CoA => Acetyl-CoA + Acetoacetate in the cytosol. (S)-3-hydroxy-3-methylglutaryl-CoA acetoacetate-lyase (acetyl-CoA-forming) (EC 4.1.3.4), no gene assigned.
- 3-Hydroxy-3-(4-methylpent-3-en-1-yl)glutaryl-CoA <=> Acetate + 7-Methyl-3-oxo-6-octenoyl-CoA in the cytosol. 3-hydroxy-3-(4-methylpent-3-en-1-yl)glutaryl-CoA acetate-lyase (7-methyl-3-oxooct-6-enoyl-CoA-forming) (EC 4.1.3.4), no gene assigned.
Subsystem: mevalonate degradation

- UDPglucuronate <=> UDPgalacturonate in the cytosol. UDPglucuronate 4-epimerase (EC 5.1.3.6), no gene assigned.
Subsystem: UDP-alpha-D-galacturonate biosynthesis I (from UDP-D-glucuronate)

- UDPglucuronate <=> UDPgalacturonate in the cytosol. UDPglucuronate 4-epimerase (EC 5.1.3.6), no gene assigned.
Subsystem: L-ascorbate biosynthesis V (euglena, D-galacturonate pathway)

- Carbamoylphosphate + Ornithine => Phosphate + H+ + Citrulline in the cytosol. Carbamoyl-phosphate:L-ornithine carbamoyltransferase (EC 2.1.3.3), encoded by NZ_AP017305_1_3352967_3353866.
Subsystem: L-citrulline degradation

- Carbamoylphosphate + Ornithine => Phosphate + H+ + Citrulline in the cytosol. Carbamoyl-phosphate:L-ornithine carbamoyltransferase (EC 2.1.3.3), encoded by NZ_AP017305_1_3352967_3353866.
Subsystem: ARGDEGRAD-PWY2

- Phosphate + 5-Methylthioadenosine <=> Adenine + methylthioribose-1-phosphate in the cytosol. S-methyl-5'-thioadenosine:phosphate S-methyl-5-thio-alpha-D-ribosyl-transferase (EC 2.4.2.28), no gene assigned.
- Phosphate + 5'-Deoxyadenosine => Adenine + 5-Deoxyribose-1-phosphate in the cytosol. 5-deoxyadenosine phosphorylase (EC 2.4.2.28), no gene assigned.
Subsystem: S-methyl-5'-thioadenosine degradation II

- ATP + CoA + Benzoate => PPi + H+ + AMP + Benzoyl-CoA in the cytosol. Benzoate:CoA ligase (AMP-forming) (EC 6.2.1.25), no gene assigned.
Subsystem: benzoate degradation II (aerobic and anaerobic)

- NAD + L-Threonine => H+ + NADH + L-2-Amino-acetoacetate in the cytosol. L-Threonine:NAD+ oxidoreductase (EC 1.1.1.103), no gene assigned.
Subsystem: aminopropanol phosphate biosynthesis II

- UDP-L-arabinose <=> UDP-xylose in the cytosol. UDP-L-arabinose 4-epimerase (EC 5.1.3.5), encoded by NZ_AP017305_1_3971182_3972159.
Subsystem: UDP-beta-L-arabinose biosynthesis I (from UDP-alpha-D-xylose)

- H2O + DPG => Phosphate + 2 H+ + 3-Phosphoglycerate in the cytosol. 2,3-bisphospho-D-glycerate 2-phosphohydrolase (EC 5.4.2.11, 3.1.3.13), no gene assigned.
- 2-Phospho-D-glycerate <=> 3-Phosphoglycerate in the cytosol. 2-Phospho-D-glycerate 2,3-phosphomutase (EC 5.4.2.12), encoded by NZ_AP017305_1_5186995_5185463.
Subsystem: Rapoport-Luebering glycolytic shunt

- ATP + D-Ribulose => H+ + ADP + D-Ribulose5-phosphate in the cytosol. ATP:D-ribulose 5-phosphotransferase (EC 2.7.1.47), encoded by NZ_AP017305_1_4729836_4728601.
Subsystem: L-arabinose degradation I

- ATP + D-Ribulose => H+ + ADP + D-Ribulose5-phosphate in the cytosol. ATP:D-ribulose 5-phosphotransferase (EC 2.7.1.47), encoded by NZ_AP017305_1_4729836_4728601.
Subsystem: D-arabinose degradation II

- ATP + 2-keto-3-deoxygluconate => H+ + ADP + 2-Keto-3-deoxy-6-phosphogluconate in the cytosol. ATP:2-dehydro-3-deoxy-D-gluconate 6-phosphotransferase (EC 2.7.1.178, 2.7.1.45), no gene assigned.
- ATP + 2-keto-3-deoxygluconate => H+ + ADP + 2-Dehydro-3-deoxy-D-galactonate 6-phosphate in the cytosol. ATP:2-dehydro-3-deoxy-D-gluconate 6-phosphotransferase (EC 2.7.1.178, 2.7.1.45), no gene assigned.
Subsystem: alginate degradation

- NAD + 2-keto-3-deoxygluconate <=> H+ + NADH + 2,5-Diketo-3-deoxy-D-gluconate in the cytosol. 2-Dehydro-3-deoxy-D-gluconate:NAD+ 5-oxidoreductase (EC 1.1.1.127), no gene assigned.
Subsystem: 2-deoxy-D-glucose 6-phosphate degradation

- ATP + D-Lyxulose => H+ + ADP + D-Xylulose5-phosphate in the cytosol. ATP:D-xylulose 5-phosphotransferase (EC 2.7.1.17), no gene assigned.
Subsystem: D-arabitol degradation

- NAD + Xylitol <=> H+ + NADH + D-Lyxulose in the cytosol. Xylitol:NAD+ 2-oxidoreductase (D-xylulose-forming) (EC 1.1.1.9), no gene assigned.
- ATP + D-Lyxulose => H+ + ADP + D-Xylulose5-phosphate in the cytosol. ATP:D-xylulose 5-phosphotransferase (EC 2.7.1.17), no gene assigned.
Subsystem: xylitol degradation

- ATP + D-Lyxulose => H+ + ADP + D-Xylulose5-phosphate in the cytosol. ATP:D-xylulose 5-phosphotransferase (EC 2.7.1.17), no gene assigned.
Subsystem: D-xylose degradation I

- H2O + 5-10-Methenyltetrahydrofolate <=> H+ + 10-Formyltetrahydrofolate in the cytosol. 5,10-Methenyltetrahydrofolate 5-hydrolase(decyclizing) (EC 3.5.4.9), encoded by NZ_AP017305_1_4584906_4584049.
Subsystem: L-histidine degradation III

- H2O + 5-10-Methenyltetrahydrofolate <=> H+ + 10-Formyltetrahydrofolate in the cytosol. 5,10-Methenyltetrahydrofolate 5-hydrolase(decyclizing) (EC 3.5.4.9), encoded by NZ_AP017305_1_4584906_4584049.
- 10-Formyltetrahydrofolate + GAR <=> H+ + Tetrahydrofolate + N-Formyl-GAR in the cytosol. 10-Formyltetrahydrofolate:5'-phosphoribosylglycinamide formyltransferase (EC 2.1.2.2), no gene assigned.
Subsystem: tetrahydrofolate salvage from 5,10-methenyltetrahydrofolate

- Isopentenyldiphosphate + DMAPP <=> PPi + H+ + Geranyldiphosphate in the cytosol. Dimethylallyl-diphosphate:isopentenyl-diphosphate (EC 2.5.1.1), encoded by NZ_AP017305_1_4583864_4582977.
Subsystem: geranyl diphosphate biosynthesis

- Isopentenyldiphosphate + DMAPP <=> PPi + H+ + Geranyldiphosphate in the cytosol. Dimethylallyl-diphosphate:isopentenyl-diphosphate (EC 2.5.1.1), encoded by NZ_AP017305_1_4583864_4582977.
- Isopentenyldiphosphate + Geranyldiphosphate => PPi + H+ + Farnesyldiphosphate in the cytosol. Geranyl-diphosphate:isopentenyl-diphosphate geranyltrans-transferase (EC 2.5.1.10), no gene assigned.
Subsystem: trans, trans-farnesyl diphosphate biosynthesis

- Isopentenyldiphosphate + DMAPP <=> PPi + H+ + Geranyldiphosphate in the cytosol. Dimethylallyl-diphosphate:isopentenyl-diphosphate (EC 2.5.1.1), encoded by NZ_AP017305_1_4583864_4582977.
Subsystem: (3S)-linalool biosynthesis

- Isopentenyldiphosphate + DMAPP <=> PPi + H+ + Geranyldiphosphate in the cytosol. Dimethylallyl-diphosphate:isopentenyl-diphosphate (EC 2.5.1.1), encoded by NZ_AP017305_1_4583864_4582977.
Subsystem: linalool biosynthesis I

- Isopentenyldiphosphate + DMAPP <=> PPi + H+ + Geranyldiphosphate in the cytosol. Dimethylallyl-diphosphate:isopentenyl-diphosphate (EC 2.5.1.1), encoded by NZ_AP017305_1_4583864_4582977.
Subsystem: ipsdienol biosynthesis

- Isopentenyldiphosphate + DMAPP <=> PPi + H+ + Geranyldiphosphate in the cytosol. Dimethylallyl-diphosphate:isopentenyl-diphosphate (EC 2.5.1.1), encoded by NZ_AP017305_1_4583864_4582977.
Subsystem: viridicatumtoxin biosynthesis

- Isopentenyldiphosphate + DMAPP <=> PPi + H+ + Geranyldiphosphate in the cytosol. Dimethylallyl-diphosphate:isopentenyl-diphosphate (EC 2.5.1.1), encoded by NZ_AP017305_1_4583864_4582977.
Subsystem: (3R)-linalool biosynthesis

- H+ + L-Cysteate => CO2 + Taurine in the cytosol. 3-Sulfo-L-alanine carboxy-lyase (taurine-forming) (EC 4.1.1.29), encoded by NZ_AP017305_1_5165569_5164385.
Subsystem: taurine biosynthesis I

- 2-Oxoglutarate + Taurine => L-Glutamate + Sulfoacetaldehyde in the cytosol. Taurine:2-oxoglutarate aminotransferase (EC 2.6.1.55), no gene assigned.
Subsystem: taurine degradation III

- O2 + Pyridoxol => H2O2 + Pyridoxal in the cytosol. Pyridoxine:oxygen oxidoreductase (deaminating) (EC 1.4.3.5), encoded by NZ_AP017305_1_3953430_3952798.
Subsystem: vitamin B6 degradation

- Chorismate => Prephenate in the cytosol. Chorismate pyruvatemutase (EC 5.4.99.5), no gene assigned.
Subsystem: bacilysin biosynthesis

- L-Glutamine + Chorismate <=> L-Glutamate + ADC in the cytosol. chorismate:L-glutamine aminotransferase (EC 2.6.1.85, 6.3.5.8), encoded by NZ_AP017305_1_3821251_3820676 and (NZ_AP017305_1_3928619_3927414 or NZ_AP017305_1_4383662_4382220).
- ADC => H+ + Pyruvate + ABEE in the cytosol. 4-amino-4-deoxychorismate pyruvate-lyase (EC 4.1.3.38), encoded by NZ_AP017305_1_158361_157651.
Subsystem: 4-aminobenzoate biosynthesis

- L-Glutamine + Chorismate <=> L-Glutamate + ADC in the cytosol. chorismate:L-glutamine aminotransferase (EC 2.6.1.85, 6.3.5.8), encoded by NZ_AP017305_1_3821251_3820676 and (NZ_AP017305_1_3928619_3927414 or NZ_AP017305_1_4383662_4382220).
Subsystem: chloramphenicol biosynthesis

- Chorismate <=> Isochorismate in the cytosol. Chorismate hydroxymutase (EC 5.4.4.2), no gene assigned.
Subsystem: 2,3-dihydroxybenzoate biosynthesis

- Chorismate <=> Isochorismate in the cytosol. Chorismate hydroxymutase (EC 5.4.4.2), no gene assigned.
Subsystem: salicylate biosynthesis I

- Chorismate <=> Isochorismate in the cytosol. Chorismate hydroxymutase (EC 5.4.4.2), no gene assigned.
Subsystem: salicylate biosynthesis II

- H2O + NAD + D-Lactaldehyde => 2 H+ + NADH + D-Lactate in the cytosol. (R)-Lactaldehyde:NAD+ 2-oxidoreductase (EC 1.2.1.47), encoded by NZ_AP017305_1_5547849_5546341 or NZ_AP017305_1_5583298_5581862.
- H2O + NAD + 4-Trimethylammoniobutanal <=> 2 H+ + NADH + gamma-butyrobetaine in the cytosol. 4-Trimethylammoniobutanal:NAD+ 1-oxidoreductase (EC 1.2.1.3, 1.1.1.70), encoded by NZ_AP017305_1_109127_107763 or NZ_AP017305_1_1502088_1500733 or NZ_AP017305_1_2874649_2876100 or NZ_AP017305_1_5547849_5546341 or NZ_AP017305_1_5583298_5581862.
Subsystem: L-carnitine biosynthesis

- ATP + GLCN => H+ + ADP + 6-Phospho-D-gluconate in the cytosol. ATP:D-Gluconate 6-phosphotransferase (EC 2.7.1.12), no gene assigned.
Subsystem: D-gluconate degradation

- ATP + GLCN => H+ + ADP + 6-Phospho-D-gluconate in the cytosol. ATP:D-Gluconate 6-phosphotransferase (EC 2.7.1.12), no gene assigned.
Subsystem: L-idonate degradation

- H2O + Phosphoenolpyruvate + D-Erythrose4-phosphate => Phosphate + DAHP in the cytosol. Phosphoenolpyruvate:D-erythrose-4-phosphate C-(1-carboxyvinyl)transferase (phosphate hydrolysing, 2-carboxy-2-oxoethyl-forming) (EC 2.5.1.54, 4.1.2.15), encoded by NZ_AP017305_1_5729308_5730333 or NZ_AP017305_1_5810195_5809422.
- DAHP => Phosphate + 5-Dehydroquinate in the cytosol. 2-Dehydro-3-deoxy-D-arabino-heptonate 7-phosphate phosphate-lyase (cyclyzing) (EC 4.2.3.4, 4.6.1.3), encoded by NZ_AP017305_1_3415579_3414533.
Subsystem: 3-dehydroquinate biosynthesis I

- NADP + Xylitol <=> H+ + NADPH + L-Lyxulose in the cytosol. Xylitol:NADP+ 4-oxidoreductase (L-xylulose-forming) (EC 1.1.1.10), no gene assigned.
Subsystem: D-glucuronate degradation I

- ATP + Sphingoid => ADP + Sphingosine 1-phosphate in the cytosol. ATP:sphingosine 1-phosphotransferase (EC 2.7.1.91), no gene assigned.
- ATP + Sphinganine => H+ + ADP + Sphinganine 1-phosphate in the cytosol. ATP:sphinganine 1-phosphotransferase (EC 2.7.1.91), no gene assigned.
Subsystem: sphingolipid biosynthesis (plants)

- HCN + H2S2O3 => H+ + Sulfite + Thiocyanate in the cytosol. thiosulfate:cyanide sulfurtranserase (EC 2.8.1.1), no gene assigned.
Subsystem: thiosulfate disproportionation IV (rhodanese)

- H2O + 4-Guanidinobutanoate => Urea + GABA in the cytosol. 4-Guanidinobutanoate amidinohydrolase (EC 3.5.3.7), no gene assigned.
Subsystem: L-arginine degradation XI

- H2O + 4-Guanidinobutanoate => Urea + GABA in the cytosol. 4-Guanidinobutanoate amidinohydrolase (EC 3.5.3.7), no gene assigned.
- H+ + 2-Oxo-5-guanidinopentanoate => CO2 + 4-Guanidinobutanal in the cytosol. 2-oxo-5-Guanidinopentanoate carboxy-lyase (EC 4.1.1.75), no gene assigned.
Subsystem: L-arginine degradation XII

- Isopentenyldiphosphate + Geranyldiphosphate => PPi + H+ + Farnesyldiphosphate in the cytosol. Geranyl-diphosphate:isopentenyl-diphosphate geranyltrans-transferase (EC 2.5.1.10), no gene assigned.
- Farnesyldiphosphate + Isopentenyldiphosphate => PPi + H+ + Geranylgeranyl diphosphate in the cytosol. trans,trans-Farnesyl-diphosphate:isopentenyl-diphosphate farnesyltranstransferase (EC 2.5.1.29), no gene assigned.
Subsystem: methyl phomopsenoate biosynthesis

- Farnesyldiphosphate + Isopentenyldiphosphate => PPi + H+ + Geranylgeranyl diphosphate in the cytosol. trans,trans-Farnesyl-diphosphate:isopentenyl-diphosphate farnesyltranstransferase (EC 2.5.1.29), no gene assigned.
Subsystem: geranylgeranyl diphosphate biosynthesis

- Farnesyldiphosphate + Isopentenyldiphosphate => PPi + H+ + Geranylgeranyl diphosphate in the cytosol. trans,trans-Farnesyl-diphosphate:isopentenyl-diphosphate farnesyltranstransferase (EC 2.5.1.29), no gene assigned.
Subsystem: fusicoccin A biosynthesis

- Farnesyldiphosphate + Isopentenyldiphosphate => PPi + H+ + Geranylgeranyl diphosphate in the cytosol. trans,trans-Farnesyl-diphosphate:isopentenyl-diphosphate farnesyltranstransferase (EC 2.5.1.29), no gene assigned.
Subsystem: plaunotol biosynthesis

- Farnesyldiphosphate + Isopentenyldiphosphate => PPi + H+ + Geranylgeranyl diphosphate in the cytosol. trans,trans-Farnesyl-diphosphate:isopentenyl-diphosphate farnesyltranstransferase (EC 2.5.1.29), no gene assigned.
Subsystem: paspaline biosynthesis

- Farnesyldiphosphate + Isopentenyldiphosphate => PPi + H+ + Geranylgeranyl diphosphate in the cytosol. trans,trans-Farnesyl-diphosphate:isopentenyl-diphosphate farnesyltranstransferase (EC 2.5.1.29), no gene assigned.
Subsystem: brassicicene C biosynthesis

- Farnesyldiphosphate + Isopentenyldiphosphate => PPi + H+ + Geranylgeranyl diphosphate in the cytosol. trans,trans-Farnesyl-diphosphate:isopentenyl-diphosphate farnesyltranstransferase (EC 2.5.1.29), no gene assigned.
Subsystem: ophiobolin F biosynthesis

- 3 H+ + 3 NADPH + Geranylgeranyl diphosphate => 3 NADP + Phytyl diphosphate in the cytosol. geranylgeranyl reductase (EC 1.3.1.83), encoded by NZ_AP017305_1_773915_772740.
Subsystem: phytyl diphosphate biosynthesis

- 2-Oxoglutarate + L-Dopa <=> L-Glutamate + 3-(3,4-Dihydroxyphenyl)pyruvate in the cytosol. 3,4-Dihydroxy-L-phenylalanine:2-oxoglutarate aminotransferase (EC 2.6.1.49), encoded by NZ_AP017305_1_5583304_5581871.
Subsystem: (S)-reticuline biosynthesis II

- HMG-CoA <=> H2O + 3-Methylglutaconyl-CoA in the cytosol. (S)-3-Hydroxy-3-methylglutaryl-CoA hydro-lyase (trans-3-methylglutaconyl-CoA-forming) (EC 4.2.1.18), no gene assigned.
Subsystem: ferrichrome A biosynthesis

- H2O + Thiamin => H+ + Toxopyrimidine + 4-Methyl-5--2-hydroxyethyl-thiazole in the cytosol. Thiamin hydrolase (EC 3.5.99.2), no gene assigned.
Subsystem: base-degraded thiamine salvage

- ATP + CoA + Ferulate => PPi + H+ + AMP + Feruloyl-CoA in the cytosol. Ferulate:CoA ligase (AMP-forming) (EC 6.2.1.12), no gene assigned.
Subsystem: ferulate degradation

- 2-Oxoglutarate + 5-Aminopentanoate <=> L-Glutamate + 5-Oxopentanoate in the cytosol. 5-Aminopentanoate:2-oxoglutarate aminotransferase (EC 2.6.1.48), encoded by NZ_AP017305_1_2373149_2374363 or NZ_AP017305_1_2842600_2843820.
- H2O + NAD + 5-Oxopentanoate <=> 2 H+ + NADH + Glutarate in the cytosol. glutarate-semialdehyde:NAD+ oxidoreductase (EC 1.2.1.20), encoded by NZ_AP017305_1_109127_107763 or NZ_AP017305_1_1818132_1816849 or NZ_AP017305_1_2874649_2876100 or NZ_AP017305_1_5547849_5546341 or NZ_AP017305_1_5583331_5581883.
Subsystem: L-lysine degradation III

- Glucose-1-phosphate + TTP <=> PPi + dTDPglucose in the cytosol. dTTP:alpha-D-glucose-1-phosphate thymidylyltransferase (EC 2.7.7.24), encoded by NZ_AP017305_1_1223076_1222219.
- dTDPglucose => H2O + dTDP-4-oxo-6-deoxy-D-glucose in the cytosol. dTDPglucose 4,6-hydro-lyase (EC 4.2.1.46), encoded by NZ_AP017305_1_3306461_3307489.
Subsystem: dTDP-D-forosamine biosynthesis

- Glucose-1-phosphate + TTP <=> PPi + dTDPglucose in the cytosol. dTTP:alpha-D-glucose-1-phosphate thymidylyltransferase (EC 2.7.7.24), encoded by NZ_AP017305_1_1223076_1222219.
- dTDPglucose => H2O + dTDP-4-oxo-6-deoxy-D-glucose in the cytosol. dTDPglucose 4,6-hydro-lyase (EC 4.2.1.46), encoded by NZ_AP017305_1_3306461_3307489.
Subsystem: dTDP-D-desosamine biosynthesis

- Glucose-1-phosphate + TTP <=> PPi + dTDPglucose in the cytosol. dTTP:alpha-D-glucose-1-phosphate thymidylyltransferase (EC 2.7.7.24), encoded by NZ_AP017305_1_1223076_1222219.
- dTDPglucose => H2O + dTDP-4-oxo-6-deoxy-D-glucose in the cytosol. dTDPglucose 4,6-hydro-lyase (EC 4.2.1.46), encoded by NZ_AP017305_1_3306461_3307489.
Subsystem: dTDP-3-acetamido-alpha-D-fucose biosynthesis

- Glucose-1-phosphate + TTP <=> PPi + dTDPglucose in the cytosol. dTTP:alpha-D-glucose-1-phosphate thymidylyltransferase (EC 2.7.7.24), encoded by NZ_AP017305_1_1223076_1222219.
- dTDPglucose => H2O + dTDP-4-oxo-6-deoxy-D-glucose in the cytosol. dTDPglucose 4,6-hydro-lyase (EC 4.2.1.46), encoded by NZ_AP017305_1_3306461_3307489.
Subsystem: dTDP-D-olivose, dTDP-D-oliose and dTDP-D-mycarose biosynthesis

- Glucose-1-phosphate + TTP <=> PPi + dTDPglucose in the cytosol. dTTP:alpha-D-glucose-1-phosphate thymidylyltransferase (EC 2.7.7.24), encoded by NZ_AP017305_1_1223076_1222219.
- dTDPglucose => H2O + dTDP-4-oxo-6-deoxy-D-glucose in the cytosol. dTDPglucose 4,6-hydro-lyase (EC 4.2.1.46), encoded by NZ_AP017305_1_3306461_3307489.
Subsystem: dTDP-L-olivose biosynthesis

- Glucose-1-phosphate + TTP <=> PPi + dTDPglucose in the cytosol. dTTP:alpha-D-glucose-1-phosphate thymidylyltransferase (EC 2.7.7.24), encoded by NZ_AP017305_1_1223076_1222219.
- dTDPglucose => H2O + dTDP-4-oxo-6-deoxy-D-glucose in the cytosol. dTDPglucose 4,6-hydro-lyase (EC 4.2.1.46), encoded by NZ_AP017305_1_3306461_3307489.
Subsystem: dTDP-L-mycarose biosynthesis